Methanosarcina_barkeri_str__Fusaro_SEED_model (Waschina/gapseqEval): One carbon pool by folate
Organism: Methanosarcina barkeri
8 reactions and 5 genes.
The model file names no subsystems; reactions are grouped by the subsystem or pathway that their identifiers have in BiGG, VMH, KEGG or MetaCyc, so a group may be only a fragment of its pathway.

1. 5-methyltetrahydrofolate:NADP+ oxidoreductase (rxn00910_c0), EC 1.5.1.20
   NADP + 5-Methyltetrahydrofolate ⇌ NADPH + H+ + 5-10-Methylenetetrahydrofolate  (cytosol_0)
   Genes: fig|269797.17.peg.2753

2. 5,10-methylenetetrahydrofolate:NADP+ oxidoreductase (rxn00907_c0), EC 1.5.1.5
   NADP + 5-10-Methylenetetrahydrofolate ⇌ NADPH + 5-10-Methenyltetrahydrofolate  (cytosol_0)
   Genes: fig|269797.17.peg.2756 and fig|269797.17.peg.2756

3. 5,10-Methenyltetrahydrofolate 5-hydrolase(decyclizing) (rxn01211_c0), EC 3.5.4.9
   H2O + 5-10-Methenyltetrahydrofolate ⇌ H+ + 10-Formyltetrahydrofolate  (cytosol_0)
   Genes: fig|269797.17.peg.2756 and fig|269797.17.peg.2756

4. rxn03005 (rxn03005_c0), EC 2.1.2.2
   2 H+ + Tetrahydrofolate + N-Formyl-GAR ⇌ H2O + 5-10-Methenyltetrahydrofolate + GAR  (cytosol_0)
   Genes: fig|269797.17.peg.2758 or fig|269797.17.peg.1534

5. S Aminomethyldihydrolipoylprotein 6S tetrahydrofolate aminomethyltransferase ammonia forming (rxn01652_c0), EC 2.1.2.10
   H2O + 5-10-Methenyltetrahydrofolate ⇌ H+ + 5-Formyltetrahydrofolate  (cytosol_0)
   Genes: fig|269797.17.peg.1534 or fig|269797.17.peg.2758

6. 5-methyltetrahydrofolate:NAD+ oxidoreductase (rxn04954_c0), EC 1.5.1.20
   NAD + 5-Methyltetrahydrofolate ⇌ NADH + H+ + 5-10-Methylenetetrahydrofolate  (cytosol_0)
   Genes: fig|269797.17.peg.2753

7. 5,6,7,8-Tetrahydrofolate:NADP+ oxidoreductase (rxn00686_c0), EC 1.5.1.3
   NADP + Tetrahydrofolate ⇌ NADPH + H+ + Dihydrofolate  (cytosol_0)
   Genes: fig|269797.17.peg.2755

8. Dihydrofolate:NADP+ oxidoreductase (rxn01602_c0), EC 1.5.1.3
   NADP + Dihydrofolate ⇌ NADPH + H+ + Folate  (cytosol_0)
   Genes: fig|269797.17.peg.2755